One subsystem of consensus_com (YunliEricHsieh/IMIC), a genome-scale metabolic model of an organism or community that the file does not name: 10026 reactions and 4836 genes (part 11 of 47).
The model file names no subsystems; reactions are grouped by the subsystem or pathway that their identifiers have in BiGG, VMH, KEGG or MetaCyc, so a group may be only a fragment of its pathway.

2120. MNXR137640_c2
   H+ [extracellular space] + chromate [extracellular space] => MNXM1 [cytosol_2] + MNXM736618 [cytosol_2]
   Genes: HLX44_RS15720

2121. rxn90101_c2_r
   MNXM1 [cytosol_2] + MNXM83070 [cytosol_2] => H+ [extracellular space] + MNXM83070 [extracellular space]
   Genes: HLX44_RS06170

2122. rxn90101_c2
   H+ [extracellular space] + MNXM83070 [extracellular space] => MNXM1 [cytosol_2] + MNXM83070 [cytosol_2]
   Genes: HLX44_RS06170

2123. rxn90102_c2_r
   MNXM1 [cytosol_2] + MNXM13761 [cytosol_2] => H+ [extracellular space] + MNXM13761 [extracellular space]
   Genes: HLX44_RS06170

2124. rxn90102_c2
   H+ [extracellular space] + MNXM13761 [extracellular space] => MNXM1 [cytosol_2] + MNXM13761 [cytosol_2]
   Genes: HLX44_RS06170

2125. MNXR95090_c2_r
   MNXM1 [cytosol_2] + MNXM729972 [cytosol_2] => H+ [extracellular space] + 5-Methylthio-D-ribose-e0 [extracellular space]

2126. MNXR95090_c2
   H+ [extracellular space] + 5-Methylthio-D-ribose-e0 [extracellular space] => MNXM1 [cytosol_2] + MNXM729972 [cytosol_2]

2127. MNXR153252_c2_r
   CO-e0 [extracellular space] + MNXM1 [cytosol_2] => H+ [extracellular space] + MNXM726638 [cytosol_2]

2128. MNXR153252_c2
   H+ [extracellular space] + MNXM726638 [cytosol_2] => CO-e0 [extracellular space] + MNXM1 [cytosol_2]

2129. MNXR134964_c2_r
   MNXM1 [cytosol_2] + MNXM42654 [cytosol_2] => H+ [extracellular space] + MNXM42654 [extracellular space]
   Genes: HLX44_RS08645

2130. MNXR134963_c6
   MNXM42654 [extracellular space] + MNXM3 [cytosol_6] + H2O [cytosol_6] => MNXM1 [cytosol_6] + MNXM40333 [cytosol_6] + MNXM9 [cytosol_6] + MNXM42654 [cytosol_6]
   Genes: HLX48_RS08110 and HLX48_RS08115

2131. MNXR134964_c2
   H+ [extracellular space] + MNXM42654 [extracellular space] => MNXM1 [cytosol_2] + MNXM42654 [cytosol_2]
   Genes: HLX44_RS08645

2132. MNXR97003_c2_r
   MNXM1 [cytosol_2] + MNXM40333 [cytosol_2] + MNXM9 [cytosol_2] + MNXM927 [cytosol_2] => L-Cystine [extracellular space] + H2O [cytosol_2] + MNXM3 [cytosol_2]
   Genes: HLX44_RS04810 or HLX44_RS04805 or HLX44_RS04800

2133. MNXR94693_e2
   MNXM733515 [extracellular space] + H2O [cytosol_2] + MNXM3 [cytosol_2] => MNXM1 [cytosol_2] + MNXM40333 [cytosol_2] + MNXM733515 [cytosol_2] + MNXM9 [cytosol_2]

2134. MNXR124004_c2_r
   Arsenite-e0 [extracellular space] + MNXM1 [cytosol_2] => H+ [extracellular space] + MNXM739272 [cytosol_2]
   Genes: HLX44_RS14700

2135. MNXR192409_c2
   MNXM739272 [cytosol_2] => Arsenite-e0 [extracellular space]
   Genes: HLX44_RS14700 or HLX44_RS17605

2136. arsenite transp or ter via unip or t
   Arsenite-e0 [extracellular space] => Arsenite-c0 [cytosol_14]
   Genes: HLV39_RS01350 or HLV39_RS00345

2137. arsenite transp or ter via unip or t
   Arsenite-c0 [cytosol_14] => Arsenite-e0 [extracellular space]
   Genes: HLV39_RS01350 or HLV39_RS00345

2138. MNXR192409_c7_r
   Arsenite-e0 [extracellular space] => MNXM739272 [cytosol_7]
   Genes: HLX49_RS05480

2139. MNXR192409_c7
   MNXM739272 [cytosol_7] => Arsenite-e0 [extracellular space]
   Genes: HLX49_RS05480

2140. MNXR192409_c4_r
   Arsenite-e0 [extracellular space] => MNXM739272 [cytosol_4]
   Genes: HLX46_RS06960

2141. MNXR192409_c4
   MNXM739272 [cytosol_4] => Arsenite-e0 [extracellular space]
   Genes: HLX46_RS06960

2142. MNXR192409_c6_r
   Arsenite-e0 [extracellular space] => MNXM739272 [cytosol_6]

2143. MNXR192409_c6
   MNXM739272 [cytosol_6] => Arsenite-e0 [extracellular space]

2144. MNXR192409_c2_r
   Arsenite-e0 [extracellular space] => MNXM739272 [cytosol_2]
   Genes: HLX44_RS14700 or HLX44_RS17605

2145. MNXR124004_c2
   H+ [extracellular space] + MNXM739272 [cytosol_2] => Arsenite-e0 [extracellular space] + MNXM1 [cytosol_2]
   Genes: HLX44_RS14700

2146. MNXR99612_c2_r
   MNXM1 [cytosol_2] + MNXM617 [cytosol_2] => H+ [extracellular space] + Folate [extracellular space]

2147. MNXR146809_e2
   Folate [extracellular space] => MNXM617 [cytosol_2]
   Genes: HLX44_RS20735 and HLX44_RS20725

2148. rxn90019_c2
   Folate [extracellular space] + H2O [cytosol_2] + MNXM3 [cytosol_2] => MNXM1 [cytosol_2] + MNXM40333 [cytosol_2] + MNXM9 [cytosol_2] + MNXM617 [cytosol_2]
   Genes: HLX44_RS20735

2149. MNXR153059_c2
   4 H+ [extracellular space] + MNXM40333 [cytosol_2] + MNXM9 [cytosol_2] => H2O [cytosol_2] + 3 MNXM1 [cytosol_2] + MNXM3 [cytosol_2]
   Genes: HLX44_RS02785 or HLX44_RS08040 or HLX44_RS07630 or HLX44_RS13780 or HLX44_RS14115 or HLX44_RS20400 or HLX44_RS21570 and HLX44_RS05375 and HLX44_RS21535 and HLX44_RS23210

2150. MNXR191809_e2
   L-alanine-D-glutamate-meso-2,6-diaminoheptanedioate [extracellular space] + H2O [cytosol_2] + MNXM3 [cytosol_2] => MNXM1 [cytosol_2] + MNXM40333 [cytosol_2] + MNXM9 [cytosol_2] + MNXM1107671 [cytosol_2]
   Genes: HLX44_RS01840 or HLX44_RS01835 or (HLX44_RS03775 and HLX44_RS02990) or (HLX44_RS02990 and HLX44_RS20180)

2151. MNXR100321_e2
   Glycerol 3-phosphate [extracellular space] + MNXM9 [cytosol_2] => Phosphate [extracellular space] + MNXM66 [cytosol_2]
   Genes: HLX44_RS19445

2152. MNXR137724_e2
   4-Aminobutanoate [extracellular space] + H2O [cytosol_2] + MNXM3 [cytosol_2] => MNXM1 [cytosol_2] + MNXM40333 [cytosol_2] + MNXM9 [cytosol_2] + MNXM192 [cytosol_2]
   Genes: HLX44_RS04685 and HLX44_RS04690 and HLX44_RS14135

2153. MNXR154018_e2
   H2O [cytosol_2] + MNXM3 [cytosol_2] + MNXM1091957 [extracellular space] => MNXM1 [cytosol_2] + MNXM40333 [cytosol_2] + MNXM9 [cytosol_2] + MNXM1091957 [cytosol_2]
   Genes: HLX44_RS16245

2154. MNXR154020_e2
   Trans 4 Hydroxy L proline [extracellular space] + H2O [cytosol_2] + MNXM3 [cytosol_2] => MNXM1 [cytosol_2] + MNXM40333 [cytosol_2] + MNXM9 [cytosol_2] + MNXM736064 [cytosol_2]
   Genes: HLX44_RS16245

2155. MNXR95022_e2_r
   MNXM736064 [cytosol_2] => Trans 4 Hydroxy L proline [extracellular space]

2156. Trans-4-Hydroxy-L-proline transport (transport mechanism unknown - evidence from biolog data)
   Trans 4 Hydroxy L proline [extracellular space] => Trans 4 Hydroxy L proline [cytosol_14]

2157. Trans-4-Hydroxy-L-proline transport (transport mechanism unknown - evidence from biolog data)
   Trans 4 Hydroxy L proline [cytosol_14] => Trans 4 Hydroxy L proline [extracellular space]

2158. MNXR95022_e4
   Trans 4 Hydroxy L proline [extracellular space] => MNXM736064 [cytosol_4]

2159. MNXR95022_e4_r
   MNXM736064 [cytosol_4] => Trans 4 Hydroxy L proline [extracellular space]

2160. MNXR95022_e6
   Trans 4 Hydroxy L proline [extracellular space] => MNXM736064 [cytosol_6]

2161. MNXR95022_e6_r
   MNXM736064 [cytosol_6] => Trans 4 Hydroxy L proline [extracellular space]

2162. MNXR95022_e2
   Trans 4 Hydroxy L proline [extracellular space] => MNXM736064 [cytosol_2]

2163. MNXR95022_e12
   Trans 4 Hydroxy L proline [extracellular space] => MNXM736064 [cytosol_12]
   Genes: HLV32_RS06055

2164. MNXR95022_e12_r
   MNXM736064 [cytosol_12] => Trans 4 Hydroxy L proline [extracellular space]
   Genes: HLV32_RS08025

2165. MNXR95022_e10
   Trans 4 Hydroxy L proline [extracellular space] => MNXM736064 [cytosol_10]

2166. MNXR95022_e10_r
   MNXM736064 [cytosol_10] => Trans 4 Hydroxy L proline [extracellular space]

2167. MNXR95022_e13
   Trans 4 Hydroxy L proline [extracellular space] => MNXM736064 [cytosol_13]

2168. MNXR95022_e13_r
   MNXM736064 [cytosol_13] => Trans 4 Hydroxy L proline [extracellular space]

2169. MNXR95022_e9
   Trans 4 Hydroxy L proline [extracellular space] => MNXM736064 [cytosol_9]

2170. MNXR95022_e9_r
   MNXM736064 [cytosol_9] => Trans 4 Hydroxy L proline [extracellular space]

2171. MNXR95022_e11
   Trans 4 Hydroxy L proline [extracellular space] => MNXM736064 [cytosol_11]

2172. MNXR95022_e11_r
   MNXM736064 [cytosol_11] => Trans 4 Hydroxy L proline [extracellular space]

2173. MNXR95050_e2
   L-alanine-D-glutamate-meso-2,6-diaminoheptanedioate-D-alanine [extracellular space] + H2O [cytosol_2] + MNXM3 [cytosol_2] => MNXM1 [cytosol_2] + MNXM40333 [cytosol_2] + MNXM9 [cytosol_2] + MNXM59271 [cytosol_2]
   Genes: HLX44_RS01840 or HLX44_RS01835 or (HLX44_RS03775 and HLX44_RS02990) or (HLX44_RS02990 and HLX44_RS20180)

2174. MNXR95425_e2
   H2O [cytosol_2] + MNXM3 [cytosol_2] + MNXM664 [cytosol_2] => R Acetoin [extracellular space] + MNXM1 [cytosol_2] + MNXM40333 [cytosol_2] + MNXM9 [cytosol_2]
   Genes: HLX44_RS08830 and HLX44_RS08825 and HLX44_RS08820 and HLX44_RS08815

2175. MNXR95424_e5
   R Acetoin [extracellular space] + H2O [cytosol_5] + MNXM3 [cytosol_5] => MNXM1 [cytosol_5] + MNXM9 [cytosol_5] + MNXM40333 [cytosol_5] + MNXM664 [cytosol_5]
   Genes: HLX47_RS02255

2176. MNXR96796_c5
   2 Chloride [extracellular space] + MNXM1 [cytosol_5] => H+ [extracellular space] + 2 MNXM735978 [cytosol_5]
   Genes: HLX47_RS10135

2177. MNXR96796_c5_r
   H+ [extracellular space] + 2 MNXM735978 [cytosol_5] => 2 Chloride [extracellular space] + MNXM1 [cytosol_5]
   Genes: HLX47_RS10465

2178. MNXR97031_c5
   2 MNXM1 [cytosol_5] + 0.5 MNXM735438 [cytosol_5] + MNXM191 [cytosol_5] => 2 H+ [extracellular space] + H2O [cytosol_5] + MNXM232 [cytosol_5]
   Genes: HLX47_RS11605

2179. MNXR100753_c5
   2 MNXM1 [cytosol_5] + MNXM232 [cytosol_5] + MNXM1108018 [cytosol_5] => 2 H+ [extracellular space] + MNXM191 [cytosol_5]
   Genes: HLX47_RS00360 or HLX47_RS03600 or HLX47_RS12020 and HLX47_RS02780 and HLX47_RS02775 or HLX47_RS10090

2180. MNXR145788_c5
   2 MNXM1 [cytosol_5] + MNXM191 [cytosol_5] + MNXM732398 [cytosol_5] => 2 H+ [extracellular space] + H2O [cytosol_5] + MNXM232 [cytosol_5] + MNXM107 [cytosol_5]
   Genes: HLX47_RS04455 and HLX47_RS05905

2181. MNXR137699_c5
   MNXM1 [cytosol_5] + MNXM10 [cytosol_5] + 2 MNXM27 [cytosol_5] + MNXM232 [cytosol_5] => 2 Sodium [extracellular space] + MNXM8 [cytosol_5] + MNXM191 [cytosol_5]
   Genes: HLX47_RS04445

2182. MNXR101875_c5
   2.8 H+ [extracellular space] + MNXM8 [cytosol_5] + MNXM558 [cytosol_5] => 3.8 MNXM1 [cytosol_5] + MNXM10 [cytosol_5] + MNXM2178 [cytosol_5]
   Genes: HLX47_RS08100 and HLX47_RS11305 and HLX47_RS00210

2183. rxn90076_c5
   MNXM166689 [extracellular space] + MNXM1 [cytosol_5] + MNXM10 [cytosol_5] => MNXM18754 [extracellular space] + MNXM8 [cytosol_5]
   Genes: HLX47_RS05135

2184. MNXR101873_c5
   4.5 MNXM1 [cytosol_5] + MNXM10 [cytosol_5] + MNXM232 [cytosol_5] => 3.5 H+ [extracellular space] + MNXM8 [cytosol_5] + MNXM191 [cytosol_5]
   Genes: HLX47_RS11300 and HLX47_RS05840

2185. MNXR100755_c5
   2 MNXM1 [cytosol_5] + MNXM2178 [cytosol_5] + MNXM1108018 [cytosol_5] => 2 H+ [extracellular space] + MNXM558 [cytosol_5]
   Genes: HLX47_RS10580

2186. MNXR142948_c5
   MNXM1 [cytosol_5] + MNXM738432 [cytosol_5] => H+ [extracellular space] + Deoxycholate-e0 [extracellular space]
   Genes: HLX47_RS06610

2187. MNXR142948_c5_r
   H+ [extracellular space] + Deoxycholate-e0 [extracellular space] => MNXM1 [cytosol_5] + MNXM738432 [cytosol_5]
   Genes: HLX47_RS03945

2188. rxn90055_c5
   4 Sodium [extracellular space] + MNXM1 [cytosol_5] + MNXM9 [cytosol_5] + MNXM40333 [cytosol_5] => H2O [cytosol_5] + MNXM3 [cytosol_5] + 4 MNXM27 [cytosol_5]
   Genes: HLX47_RS04215

2189. MNXR101802_e5
   H2O [cytosol_5] + MNXM3 [cytosol_5] + MNXM27 [cytosol_5] => Sodium [extracellular space] + MNXM1 [cytosol_5] + MNXM9 [cytosol_5] + MNXM40333 [cytosol_5]
   Genes: HLX47_RS06465

2190. rxn90057_c5
   4 MNXM1 [cytosol_5] + 2 MNXM169 [cytosol_5] => 2 H+ [extracellular space] + 2 MNXM178 [cytosol_5] + MNXM1108018 [cytosol_5]
   Genes: HLX47_RS04215

2191. MNXR100495_c5
   MNXM1108018 [cytosol_5] => Hydrogen [extracellular space]
   Genes: HLX47_RS06970

2192. MNXR100495_c5_r
   Hydrogen [extracellular space] => MNXM1108018 [cytosol_5]
   Genes: HLX47_RS05180

2193. rxn90057_c5_r
   2 H+ [extracellular space] + 2 MNXM178 [cytosol_5] + MNXM1108018 [cytosol_5] => 4 MNXM1 [cytosol_5] + 2 MNXM169 [cytosol_5]
   Genes: HLX47_RS05135

2194. MNXR188992_c5
   MNXM1 [cytosol_5] + MNXM1103104 [cytosol_5] => H+ [extracellular space] + MNXM1103104 [extracellular space]
   Genes: HLX47_RS00210 and HLX47_RS08100 and HLX47_RS11305

2195. MNXR188992_e2
   H+ [extracellular space] + MNXM1103104 [extracellular space] => MNXM1 [cytosol_2] + MNXM1103104 [cytosol_2]
   Genes: HLX44_RS06790 or HLX44_RS11380 or HLX44_RS19590

2196. MNXR188994_c2_r
   MNXM1103104 [cytosol_2] + MNXM27 [cytosol_2] => Sodium [extracellular space] + MNXM1103104 [extracellular space]
   Genes: HLX44_RS14460

2197. MNXR188994_c2
   Sodium [extracellular space] + MNXM1103104 [extracellular space] => MNXM1103104 [cytosol_2] + MNXM27 [cytosol_2]
   Genes: HLX44_RS14460

2198. MNXR101803_e2
   H+ [extracellular space] + MNXM27 [cytosol_2] => Sodium [extracellular space] + MNXM1 [cytosol_2]
   Genes: HLX44_RS03630 or HLX44_RS06100 or HLX44_RS12065 or HLX44_RS12180 or HLX44_RS18670 or HLX44_RS18675 or HLX44_RS18680 or HLX44_RS18690 or HLX44_RS18695 or HLX44_RS18700 or HLX44_RS18685 or (HLX44_RS16440 and HLX44_RS16430 and HLX44_RS16435)

2199. rxn90096_c2
   H+ [extracellular space] + MNXM27 [cytosol_2] + MNXM1107904 [cytosol_2] => Sodium [extracellular space] + MNXM13 [cytosol_2] + MNXM1106156 [cytosol_2]
   Genes: HLX44_RS14630 or HLX44_RS18790

2200. MNXR100261_c2_r
   MNXM37 [cytosol_2] + MNXM27 [cytosol_2] => Sodium [extracellular space] + L-Glutamine [extracellular space]
   Genes: HLX44_RS03360 or HLX44_RS21635

2201. MNXR100261_c2
   Sodium [extracellular space] + L-Glutamine [extracellular space] => MNXM37 [cytosol_2] + MNXM27 [cytosol_2]
   Genes: HLX44_RS03360 or HLX44_RS21635

2202. MNXR103197_c2_r
   MNXM114 [cytosol_2] + MNXM27 [cytosol_2] => L-Proline [extracellular space] + Sodium [extracellular space]
   Genes: HLX44_RS04545 or HLX44_RS08645 or HLX44_RS13730 or HLX44_RS14355 or HLX44_RS17515

2203. L-proline transport via ABC system
   ATP [cytosol_14] + H2O [cytosol_14] + L-Proline [extracellular space] => H+ [cytosol_14] + L-Proline [cytosol_14] + ADP [cytosol_14] + Phosphate [cytosol_14]
   Genes: HLV39_RS03825 or HLV39_RS06110 or HLV39_RS09505 or (HLV39_RS09500 and HLV39_RS09510 and HLV39_RS09505)

2204. L-proline transport via diffusion (extracellular to periplasm)_c
   L-Proline [cytosol_14] => L-Proline [extracellular space]
   Genes: HLX43_01155 and HLX43_12110

2205. L proline reversible transport via proton symport
   H+ [extracellular space] + L-Proline [extracellular space] => H+ [cytosol_14] + L-Proline [cytosol_14]
   Genes: HLV39_RS16110

2206. Na+/Proline-L symporter
   L-Proline [extracellular space] + Sodium [extracellular space] => L-Proline [cytosol_14] + Sodium [cytosol_14]
   Genes: HLV39_RS16110

2207. MNXR103210_e3
   L-Proline [extracellular space] + H2O [cytosol_3] + MNXM3 [cytosol_3] => MNXM1 [cytosol_3] + MNXM9 [cytosol_3] + MNXM114 [cytosol_3] + MNXM40333 [cytosol_3]
   Genes: HLX45_05535 or HLX45_06850

2208. MNXR146138_e3
   H+ [extracellular space] + L-Proline [extracellular space] => MNXM1 [cytosol_3] + MNXM114 [cytosol_3]
   Genes: HLX45_05090

2209. MNXR103197_e3
   L-Proline [extracellular space] + Sodium [extracellular space] => MNXM114 [cytosol_3] + MNXM27 [cytosol_3]

2210. MNXR103210_e7
   L-Proline [extracellular space] + H2O [cytosol_7] + MNXM3 [cytosol_7] => MNXM1 [cytosol_7] + MNXM9 [cytosol_7] + MNXM40333 [cytosol_7] + MNXM114 [cytosol_7]
   Genes: HLX49_RS08270 or HLX49_RS08490 or HLX49_RS12545 or HLX49_RS12760 or (HLX49_RS08225 and HLX49_RS08230)

2211. MNXR146138_e7
   H+ [extracellular space] + L-Proline [extracellular space] => MNXM1 [cytosol_7] + MNXM114 [cytosol_7]
   Genes: HLX49_RS02515 or HLX49_RS08740

2212. MNXR103197_e7
   L-Proline [extracellular space] + Sodium [extracellular space] => MNXM27 [cytosol_7] + MNXM114 [cytosol_7]
   Genes: HLX49_RS02515

2213. MNXR103210_e4
   L-Proline [extracellular space] + H2O [cytosol_4] + MNXM3 [cytosol_4] => MNXM1 [cytosol_4] + MNXM114 [cytosol_4] + MNXM9 [cytosol_4] + MNXM40333 [cytosol_4]
   Genes: HLX46_RS10875 or HLX46_RS10880 or (HLX46_RS12290 and HLX46_RS14110) or (HLX46_RS12200 and HLX46_RS12190 and HLX46_RS12195 and HLX46_RS12295)

2214. MNXR146139_c4
   MNXM114 [cytosol_4] => L-Proline [extracellular space]
   Genes: HLX46_RS10190

2215. MNXR146138_e4
   H+ [extracellular space] + L-Proline [extracellular space] => MNXM1 [cytosol_4] + MNXM114 [cytosol_4]
   Genes: HLX46_RS01740 or HLX46_RS10190

2216. MNXR103197_e4
   L-Proline [extracellular space] + Sodium [extracellular space] => MNXM114 [cytosol_4] + MNXM27 [cytosol_4]
   Genes: HLX46_RS01740

2217. MNXR103210_e6
   L-Proline [extracellular space] + MNXM3 [cytosol_6] + H2O [cytosol_6] => MNXM1 [cytosol_6] + MNXM40333 [cytosol_6] + MNXM9 [cytosol_6] + MNXM114 [cytosol_6]
   Genes: HLX48_RS02595 or HLX48_RS05260 or HLX48_RS06195 or (HLX48_RS08115 and HLX48_RS08110) or (HLX48_RS08115 and HLX48_RS08110 and HLX48_RS08120)

2218. MNXR146138_e6
   H+ [extracellular space] + L-Proline [extracellular space] => MNXM1 [cytosol_6] + MNXM114 [cytosol_6]
   Genes: HLX48_RS12235 or HLX48_RS13855

2219. MNXR103197_e6
   L-Proline [extracellular space] + Sodium [extracellular space] => MNXM27 [cytosol_6] + MNXM114 [cytosol_6]
   Genes: HLX48_RS04715 or HLX48_RS12235 or HLX48_RS15060

2220. MNXR190868_c6_r
   MNXM27 [cytosol_6] + MNXM1104207 [cytosol_6] => Sodium [extracellular space] + MNXM1104207 [extracellular space]
   Genes: HLX48_RS12375

2221. MNXR190866_c6
   H+ [extracellular space] + MNXM1104207 [extracellular space] => MNXM1 [cytosol_6] + MNXM1104207 [cytosol_6]
   Genes: HLX48_RS12375

2222. MNXR190868_c6
   Sodium [extracellular space] + MNXM1104207 [extracellular space] => MNXM27 [cytosol_6] + MNXM1104207 [cytosol_6]
   Genes: HLX48_RS12375

2223. MNXR190866_e2
   H+ [extracellular space] + MNXM1104207 [extracellular space] => MNXM1 [cytosol_2] + MNXM1104207 [cytosol_2]
   Genes: HLX44_RS06790 or HLX44_RS11380 or HLX44_RS19590

2224. MNXR190868_c2_r
   MNXM1104207 [cytosol_2] + MNXM27 [cytosol_2] => Sodium [extracellular space] + MNXM1104207 [extracellular space]
   Genes: HLX44_RS18630

2225. MNXR190868_c2
   Sodium [extracellular space] + MNXM1104207 [extracellular space] => MNXM1104207 [cytosol_2] + MNXM27 [cytosol_2]
   Genes: HLX44_RS18630

2226. MNXR100823_c2_r
   MNXM27 [cytosol_2] + MNXM728337 [cytosol_2] => Sodium [extracellular space] + L-Isoleucine [extracellular space]
   Genes: HLX44_RS17480 or HLX44_RS19335

2227. MNXR100821_e7
   L-Isoleucine [extracellular space] + H2O [cytosol_7] + MNXM3 [cytosol_7] => MNXM1 [cytosol_7] + MNXM9 [cytosol_7] + MNXM40333 [cytosol_7] + MNXM728337 [cytosol_7]
   Genes: HLX49_RS08270 or HLX49_RS12760

2228. MNXR100825_e7
   H+ [extracellular space] + MNXM728337 [cytosol_7] => L-Isoleucine [extracellular space] + MNXM1 [cytosol_7]
   Genes: HLX49_RS11300

2229. MNXR100822_e7
   H+ [extracellular space] + L-Isoleucine [extracellular space] => MNXM1 [cytosol_7] + MNXM728337 [cytosol_7]
   Genes: HLX49_RS00485 or HLX49_RS01955

2230. MNXR100823_c7
   Sodium [extracellular space] + L-Isoleucine [extracellular space] => MNXM27 [cytosol_7] + MNXM728337 [cytosol_7]
   Genes: HLX49_RS00485

2231. MNXR100821_e4
   L-Isoleucine [extracellular space] + H2O [cytosol_4] + MNXM3 [cytosol_4] => MNXM1 [cytosol_4] + MNXM9 [cytosol_4] + MNXM40333 [cytosol_4] + MNXM728337 [cytosol_4]
   Genes: HLX46_RS10875 or HLX46_RS10880

2232. MNXR100822_e4
   H+ [extracellular space] + L-Isoleucine [extracellular space] => MNXM1 [cytosol_4] + MNXM728337 [cytosol_4]
   Genes: HLX46_RS01630 or HLX46_RS03025 or HLX46_RS03020

2233. MNXR100821_e6
   L-Isoleucine [extracellular space] + MNXM3 [cytosol_6] + H2O [cytosol_6] => MNXM1 [cytosol_6] + MNXM40333 [cytosol_6] + MNXM9 [cytosol_6] + MNXM728337 [cytosol_6]
   Genes: HLX48_RS02595 or HLX48_RS05260 or HLX48_RS06195 or (HLX48_RS03775 and HLX48_RS03790 and HLX48_RS07685 and HLX48_RS12790)

2234. MNXR100822_e6
   H+ [extracellular space] + L-Isoleucine [extracellular space] => MNXM1 [cytosol_6] + MNXM728337 [cytosol_6]
   Genes: HLX48_RS07905

2235. MNXR100821_e2
   L-Isoleucine [extracellular space] + H2O [cytosol_2] + MNXM3 [cytosol_2] => MNXM1 [cytosol_2] + MNXM40333 [cytosol_2] + MNXM9 [cytosol_2] + MNXM728337 [cytosol_2]
   Genes: HLX44_RS01895 or HLX44_RS09025 or HLX44_RS18640 or HLX44_RS19115

2236. MNXR100825_e2
   H+ [extracellular space] + MNXM728337 [cytosol_2] => L-Isoleucine [extracellular space] + MNXM1 [cytosol_2]
   Genes: HLX44_RS08770

2237. MNXR100822_e2
   H+ [extracellular space] + L-Isoleucine [extracellular space] => MNXM1 [cytosol_2] + MNXM728337 [cytosol_2]
   Genes: HLX44_RS08425 or HLX44_RS17480 or (HLX44_RS16395 and HLX44_RS16400)

2238. MNXR100823_c2
   Sodium [extracellular space] + L-Isoleucine [extracellular space] => MNXM27 [cytosol_2] + MNXM728337 [cytosol_2]
   Genes: HLX44_RS17480 or HLX44_RS19335

2239. MNXR105189_c2_r
   MNXM27 [cytosol_2] + MNXM199 [cytosol_2] => L-Valine [extracellular space] + Sodium [extracellular space]
   Genes: HLX44_RS17480 or HLX44_RS19335

2240. MNXR105189_c7
   L-Valine [extracellular space] + Sodium [extracellular space] => MNXM27 [cytosol_7] + MNXM199 [cytosol_7]
   Genes: HLX49_RS00485

2241. MNXR105187_e4
   L-Valine [extracellular space] + H2O [cytosol_4] + MNXM3 [cytosol_4] => MNXM1 [cytosol_4] + MNXM9 [cytosol_4] + MNXM40333 [cytosol_4] + MNXM199 [cytosol_4]
   Genes: HLX46_RS10875 or HLX46_RS10880

2242. MNXR123969_e4
   H+ [extracellular space] + MNXM199 [cytosol_4] => L-Valine [extracellular space] + MNXM1 [cytosol_4]

2243. MNXR105188_e4
   H+ [extracellular space] + L-Valine [extracellular space] => MNXM1 [cytosol_4] + MNXM199 [cytosol_4]
   Genes: HLX46_RS01630 or HLX46_RS03025 or HLX46_RS03020

2244. MNXR105187_e6
   L-Valine [extracellular space] + MNXM3 [cytosol_6] + H2O [cytosol_6] => MNXM1 [cytosol_6] + MNXM40333 [cytosol_6] + MNXM9 [cytosol_6] + MNXM199 [cytosol_6]
   Genes: HLX48_RS02595 or HLX48_RS05260 or HLX48_RS06195 or (HLX48_RS03775 and HLX48_RS03790 and HLX48_RS07685 and HLX48_RS12790)

2245. MNXR123969_e6
   H+ [extracellular space] + MNXM199 [cytosol_6] => L-Valine [extracellular space] + MNXM1 [cytosol_6]
   Genes: HLX48_RS09710

2246. MNXR105188_e6
   H+ [extracellular space] + L-Valine [extracellular space] => MNXM1 [cytosol_6] + MNXM199 [cytosol_6]
   Genes: HLX48_RS07905

2247. MNXR105187_e2
   L-Valine [extracellular space] + H2O [cytosol_2] + MNXM3 [cytosol_2] => MNXM1 [cytosol_2] + MNXM40333 [cytosol_2] + MNXM9 [cytosol_2] + MNXM199 [cytosol_2]
   Genes: HLX44_RS01895 or HLX44_RS09025 or HLX44_RS18640 or HLX44_RS19115

2248. MNXR123969_e2
   H+ [extracellular space] + MNXM199 [cytosol_2] => L-Valine [extracellular space] + MNXM1 [cytosol_2]
   Genes: HLX44_RS08770 or HLX44_RS19705

2249. MNXR105188_e2
   H+ [extracellular space] + L-Valine [extracellular space] => MNXM1 [cytosol_2] + MNXM199 [cytosol_2]
   Genes: HLX44_RS08425 or HLX44_RS17480 or (HLX44_RS16395 and HLX44_RS16400)

2250. MNXR105189_c2
   L-Valine [extracellular space] + Sodium [extracellular space] => MNXM27 [cytosol_2] + MNXM199 [cytosol_2]
   Genes: HLX44_RS17480 or HLX44_RS19335

2251. MNXR152868_c2_r
   MNXM26 [cytosol_2] + MNXM27 [cytosol_2] => Acetate [extracellular space] + Sodium [extracellular space]
   Genes: HLX44_RS11180 or HLX44_RS14300 or HLX44_RS19745

2252. MNXR152868_e4
   Acetate [extracellular space] + Sodium [extracellular space] => MNXM27 [cytosol_4] + MNXM26 [cytosol_4]
   Genes: HLX46_RS04705

2253. export_MNXM26_4
   MNXM26 [cytosol_4] => Acetate [extracellular space]

2254. MNXR95429_e6
   H+ [extracellular space] + Acetate [extracellular space] => MNXM1 [cytosol_6] + MNXM26 [cytosol_6]
   Genes: HLX48_RS03415

2255. export_MNXM26_6
   MNXM26 [cytosol_6] => Acetate [extracellular space]

2256. MNXR152868_e6
   Acetate [extracellular space] + Sodium [extracellular space] => MNXM27 [cytosol_6] + MNXM26 [cytosol_6]
   Genes: HLX48_RS03415

2257. MNXR154415_e2
   2 H+ [extracellular space] + Acetate [extracellular space] => 2 MNXM1 [cytosol_2] + MNXM26 [cytosol_2]

2258. export_MNXM26_2
   MNXM26 [cytosol_2] => Acetate [extracellular space]

2259. MNXR152868_c2
   Acetate [extracellular space] + Sodium [extracellular space] => MNXM26 [cytosol_2] + MNXM27 [cytosol_2]
   Genes: HLX44_RS11180 or HLX44_RS14300 or HLX44_RS19745

2260. MNXR145095_c2_r
   MNXM27 [cytosol_2] + MNXM222 [cytosol_2] => Sodium [extracellular space] + MNXM222 [extracellular space]
   Genes: HLX44_RS05660

2261. MNXR100334_e7
   H+ [extracellular space] + MNXM222 [extracellular space] => MNXM1 [cytosol_7] + MNXM222 [cytosol_7]
   Genes: HLX49_RS01585

2262. MNXR100334_e4
   H+ [extracellular space] + MNXM222 [extracellular space] => MNXM1 [cytosol_4] + MNXM222 [cytosol_4]
   Genes: HLX46_RS01810

2263. export_MNXM222_4
   MNXM222 [cytosol_4] => MNXM222 [extracellular space]

2264. MNXR145095_e4
   Sodium [extracellular space] + MNXM222 [extracellular space] => MNXM27 [cytosol_4] + MNXM222 [cytosol_4]
   Genes: HLX46_RS04705

2265. MNXR100334_e6
   H+ [extracellular space] + MNXM222 [extracellular space] => MNXM1 [cytosol_6] + MNXM222 [cytosol_6]

2266. MNXR100334_e2
   H+ [extracellular space] + MNXM222 [extracellular space] => MNXM1 [cytosol_2] + MNXM222 [cytosol_2]
   Genes: HLX44_RS04500 or HLX44_RS05660

2267. export_MNXM222_2
   MNXM222 [cytosol_2] => MNXM222 [extracellular space]

2268. MNXR145095_c2
   Sodium [extracellular space] + MNXM222 [extracellular space] => MNXM27 [cytosol_2] + MNXM222 [cytosol_2]
   Genes: HLX44_RS05660

2269. MNXR103093_c2_r
   MNXM1094052 [cytosol_2] + MNXM27 [cytosol_2] => Propionate (n-C3:0) [extracellular space] + Sodium [extracellular space]
   Genes: HLX44_RS14300 or HLX44_RS17865 or HLX44_RS19445

2270. MNXR103092_c7
   H+ [extracellular space] + Propionate (n-C3:0) [extracellular space] => MNXM1 [cytosol_7] + MNXM1094052 [cytosol_7]
   Genes: HLX49_RS09335

2271. MNXR103092_e4
   H+ [extracellular space] + Propionate (n-C3:0) [extracellular space] => MNXM1 [cytosol_4] + MNXM1094052 [cytosol_4]
   Genes: HLX46_RS04705

2272. export_MNXM1094052_4
   MNXM1094052 [cytosol_4] => Propionate (n-C3:0) [extracellular space]

2273. MNXR103093_e4
   Propionate (n-C3:0) [extracellular space] + Sodium [extracellular space] => MNXM27 [cytosol_4] + MNXM1094052 [cytosol_4]
   Genes: HLX46_RS01740 or HLX46_RS04705

2274. MNXR103092_e6
   H+ [extracellular space] + Propionate (n-C3:0) [extracellular space] => MNXM1 [cytosol_6] + MNXM1094052 [cytosol_6]
   Genes: HLX48_RS03415

2275. MNXR103093_e6
   Propionate (n-C3:0) [extracellular space] + Sodium [extracellular space] => MNXM27 [cytosol_6] + MNXM1094052 [cytosol_6]
   Genes: HLX48_RS03415 or HLX48_RS15060

2276. MNXR103092_e2
   H+ [extracellular space] + Propionate (n-C3:0) [extracellular space] => MNXM1 [cytosol_2] + MNXM1094052 [cytosol_2]

2277. MNXR103093_c2
   Propionate (n-C3:0) [extracellular space] + Sodium [extracellular space] => MNXM1094052 [cytosol_2] + MNXM27 [cytosol_2]
   Genes: HLX44_RS14300 or HLX44_RS17865 or HLX44_RS19445

2278. MNXR104346_c2_r
   MNXM27 [cytosol_2] + MNXM737787 [cytosol_2] => Sodium [extracellular space] + L-Serine [extracellular space]
   Genes: HLX44_RS08665 or HLX44_RS17515

2279. MNXR104346_e6
   Sodium [extracellular space] + L-Serine [extracellular space] => MNXM27 [cytosol_6] + MNXM737787 [cytosol_6]
   Genes: HLX48_RS09700

2280. MNXR104352_c6
   H+ [extracellular space] + L-Serine [extracellular space] => MNXM1 [cytosol_6] + MNXM737787 [cytosol_6]

2281. MNXR104351_e2
   L-Serine [extracellular space] + H2O [cytosol_2] + MNXM3 [cytosol_2] => MNXM1 [cytosol_2] + MNXM40333 [cytosol_2] + MNXM9 [cytosol_2] + MNXM737787 [cytosol_2]
   Genes: HLX44_RS01895 or HLX44_RS09025 or HLX44_RS19115

2282. MNXR104354_e2
   MNXM737787 [cytosol_2] => L-Serine [extracellular space]
   Genes: HLX44_RS19250

2283. MNXR104352_e2
   H+ [extracellular space] + L-Serine [extracellular space] => MNXM1 [cytosol_2] + MNXM737787 [cytosol_2]
   Genes: HLX44_RS17515 or HLX44_RS21385

2284. MNXR104346_c2
   Sodium [extracellular space] + L-Serine [extracellular space] => MNXM27 [cytosol_2] + MNXM737787 [cytosol_2]
   Genes: HLX44_RS08665 or HLX44_RS17515

2285. MNXR104842_c2_r
   MNXM27 [cytosol_2] + MNXM142 [cytosol_2] => L-Threonine [extracellular space] + Sodium [extracellular space]
   Genes: HLX44_RS03050 or HLX44_RS17515

2286. MNXR104850_c6
   H+ [extracellular space] + L-Threonine [extracellular space] => MNXM1 [cytosol_6] + MNXM142 [cytosol_6]

2287. MNXR104849_e2
   L-Threonine [extracellular space] + H2O [cytosol_2] + MNXM3 [cytosol_2] => MNXM1 [cytosol_2] + MNXM40333 [cytosol_2] + MNXM9 [cytosol_2] + MNXM142 [cytosol_2]
   Genes: HLX44_RS01895 or HLX44_RS09025 or HLX44_RS18640 or HLX44_RS19115

2288. MNXR104851_e2
   H+ [extracellular space] + MNXM142 [cytosol_2] => L-Threonine [extracellular space] + MNXM1 [cytosol_2]
   Genes: HLX44_RS05090

2289. MNXR104850_c2
   H+ [extracellular space] + L-Threonine [extracellular space] => MNXM1 [cytosol_2] + MNXM142 [cytosol_2]
   Genes: HLX44_RS03050 or HLX44_RS17515

2290. MNXR104842_c2
   L-Threonine [extracellular space] + Sodium [extracellular space] => MNXM27 [cytosol_2] + MNXM142 [cytosol_2]
   Genes: HLX44_RS03050 or HLX44_RS17515

2291. MNXR101907_c2_r
   Potassium [extracellular space] + MNXM27 [cytosol_2] => Sodium [extracellular space] + MNXM95 [cytosol_2]
   Genes: HLX44_RS05395 or HLX44_RS05040 or HLX44_RS06465 or HLX44_RS06100 or HLX44_RS06960 or HLX44_RS08645 or HLX44_RS14115 or HLX44_RS18670

2292. MNXR100939_e2
   H+ [extracellular space] + MNXM95 [cytosol_2] => Potassium [extracellular space] + MNXM1 [cytosol_2]
   Genes: HLX44_RS06960 or HLX44_RS17580

2293. Potassium transport in via proton symport (periplasm)
   H+ [extracellular space] + Potassium [extracellular space] => H+ [cytosol_14] + Potassium [cytosol_14]
   Genes: HLV39_RS11350 or (HLV39_RS03630 and HLV39_RS11350)

2294. Potassium transport out via proton antiport (periplasm)
   Potassium [cytosol_14] + H+ [extracellular space] => H+ [cytosol_14] + Potassium [extracellular space]
   Genes: HLV39_RS00700 or HLV39_RS06545 or HLV39_RS11045 or (HLV39_RS06870 and HLV39_RS06860 and HLV39_RS06855 and HLV39_RS06850 and HLV39_RS06865 and HLV39_RS06875)

2295. Nickel transport out via antiport (periplasm)
   Nickel [cytosol_14] + H+ [extracellular space] + Potassium [extracellular space] => H+ [cytosol_14] + Potassium [cytosol_14] + Nickel [extracellular space]
   Genes: HLV39_RS05885 or (HLV39_RS04700 and HLV39_RS10575) or (HLV39_RS10575 and HLV39_RS15310) or (HLV39_RS04700 and HLV39_RS10575 and HLV39_RS12750) or (HLV39_RS10575 and HLV39_RS12750 and HLV39_RS15310)

2296. Nickel transport via ABC system
   ATP [cytosol_14] + H2O [cytosol_14] + Nickel [extracellular space] => H+ [cytosol_14] + ADP [cytosol_14] + Nickel [cytosol_14] + Phosphate [cytosol_14]
   Genes: HLV39_RS01640 or HLV39_RS11895

2297. Nickle (Ni+2) transport out via proton antiport (periplasm)
   Nickel [cytosol_14] + H+ [extracellular space] => H+ [cytosol_14] + Nickel [extracellular space]
   Genes: HLV39_RS05885

2298. MNXR101959_e3
   Nickel [extracellular space] + H2O [cytosol_3] + MNXM3 [cytosol_3] => MNXM1 [cytosol_3] + MNXM9 [cytosol_3] + MNXM40333 [cytosol_3] + MNXM731950 [cytosol_3]
   Genes: HLX45_09215

2299. MNXR101957_e3
   H+ [extracellular space] + Potassium [extracellular space] + MNXM731950 [cytosol_3] => Nickel [extracellular space] + MNXM1 [cytosol_3] + MNXM95 [cytosol_3]
   Genes: HLX45_02310

2300. MNXR101959_e7
   Nickel [extracellular space] + H2O [cytosol_7] + MNXM3 [cytosol_7] => MNXM1 [cytosol_7] + MNXM9 [cytosol_7] + MNXM40333 [cytosol_7] + MNXM731950 [cytosol_7]
   Genes: HLX49_RS03645 or HLX49_RS10765 or (HLX49_RS08330 and HLX49_RS08350 and HLX49_RS08335 and HLX49_RS08345 and HLX49_RS08355)

2301. MNXR101958_e7
   MNXM731950 [cytosol_7] => Nickel [extracellular space]

2302. MNXR101958_e7_r
   Nickel [extracellular space] => MNXM731950 [cytosol_7]

2303. MNXR101955_c7
   H2O [cytosol_7] + MNXM3 [cytosol_7] + MNXM731950 [cytosol_7] => Nickel [extracellular space] + MNXM1 [cytosol_7] + MNXM9 [cytosol_7] + MNXM40333 [cytosol_7]
   Genes: HLX49_RS00315 or HLX49_RS05775 or HLX49_RS05935 or HLX49_RS16955

2304. MNXR101959_e4
   Nickel [extracellular space] + H2O [cytosol_4] + MNXM3 [cytosol_4] => MNXM1 [cytosol_4] + MNXM9 [cytosol_4] + MNXM40333 [cytosol_4] + MNXM731950 [cytosol_4]
   Genes: HLX46_RS01615 or HLX46_RS10115

2305. MNXR101955_e4
   H2O [cytosol_4] + MNXM3 [cytosol_4] + MNXM731950 [cytosol_4] => Nickel [extracellular space] + MNXM1 [cytosol_4] + MNXM9 [cytosol_4] + MNXM40333 [cytosol_4]
   Genes: HLX46_RS08310

2306. MNXR101958_e6
   Nickel [extracellular space] => MNXM731950 [cytosol_6]
   Genes: HLX48_RS06300

2307. MNXR101955_e6
   MNXM3 [cytosol_6] + H2O [cytosol_6] + MNXM731950 [cytosol_6] => Nickel [extracellular space] + MNXM1 [cytosol_6] + MNXM40333 [cytosol_6] + MNXM9 [cytosol_6]
   Genes: HLX48_RS07035 or HLX48_RS13800

2308. MNXR101959_e6
   Nickel [extracellular space] + MNXM3 [cytosol_6] + H2O [cytosol_6] => MNXM1 [cytosol_6] + MNXM40333 [cytosol_6] + MNXM9 [cytosol_6] + MNXM731950 [cytosol_6]
   Genes: HLX48_RS06350 or HLX48_RS07035

2309. MNXR101956_e6
   H+ [extracellular space] + MNXM731950 [cytosol_6] => Nickel [extracellular space] + MNXM1 [cytosol_6]
   Genes: HLX48_RS10670 or HLX48_RS11160

2310. MNXR101959_e2
   Nickel [extracellular space] + H2O [cytosol_2] + MNXM3 [cytosol_2] => MNXM1 [cytosol_2] + MNXM40333 [cytosol_2] + MNXM9 [cytosol_2] + MNXM731950 [cytosol_2]
   Genes: (HLX44_RS01825 and HLX44_RS01830) or (HLX44_RS14405 and HLX44_RS19435)

2311. MNXR101955_c2
   H2O [cytosol_2] + MNXM3 [cytosol_2] + MNXM731950 [cytosol_2] => Nickel [extracellular space] + MNXM1 [cytosol_2] + MNXM40333 [cytosol_2] + MNXM9 [cytosol_2]
   Genes: HLX44_RS02510 or HLX44_RS02990 or HLX44_RS06045 or HLX44_RS07185 or HLX44_RS07190 or HLX44_RS07920 or HLX44_RS20185

2312. MNXR101959_e5
   Nickel [extracellular space] + H2O [cytosol_5] + MNXM3 [cytosol_5] => MNXM1 [cytosol_5] + MNXM9 [cytosol_5] + MNXM40333 [cytosol_5] + MNXM731950 [cytosol_5]
   Genes: HLX47_RS10890

2313. MNXR94804_e5_r
   MNXM1 [cytosol_5] + MNXM1855 [cytosol_5] => H+ [extracellular space] + MNXM1855 [extracellular space]

2314. MNXR94804_e5
   H+ [extracellular space] + MNXM1855 [extracellular space] => MNXM1 [cytosol_5] + MNXM1855 [cytosol_5]

2315. MNXR94822_e5_r
   MNXM1 [cytosol_5] + MNXM2074 [cytosol_5] => H+ [extracellular space] + 2-Phosphoglycolate [extracellular space]

2316. MNXR94822_e5
   H+ [extracellular space] + 2-Phosphoglycolate [extracellular space] => MNXM1 [cytosol_5] + MNXM2074 [cytosol_5]

2317. MNXR100703_e5_r
   MNXM1 [cytosol_5] + MNXM376 [cytosol_5] => H+ [extracellular space] + MNXM376 [extracellular space]
   Genes: HLX47_RS10950

2318. MNXR100703_e5
   H+ [extracellular space] + MNXM376 [extracellular space] => MNXM1 [cytosol_5] + MNXM376 [cytosol_5]
   Genes: HLX47_RS05875 or HLX47_RS06685

2319. MNXR96746_c5_r
   3 MNXM1 [cytosol_5] + MNXM1107753 [cytosol_5] => 3 H+ [extracellular space] + Citrate [extracellular space]

2320. transport of citrate [extraorganism-cytosol](secondary symport)
   H+ [extracellular space] + Citrate [extracellular space] => MNXM1 [cytosol_6] + MNXM1107753 [cytosol_6]
   Genes: HLX48_RS00050 or HLX48_RS05730

2321. MNXR96746_e2
   H+ [extracellular space] + Citrate [extracellular space] => MNXM1 [cytosol_2] + MNXM1107753 [cytosol_2]
   Genes: HLX44_RS11180

2322. MNXR96746_c2
   3 H+ [extracellular space] + Citrate [extracellular space] => 3 MNXM1 [cytosol_2] + MNXM1107753 [cytosol_2]
   Genes: HLX44_RS00525 or HLX44_RS05155 or HLX44_RS08695 or HLX44_RS11390 or HLX44_RS11180

2323. MNXR96748_e5
   Citrate [extracellular space] + Sodium [extracellular space] => MNXM27 [cytosol_5] + MNXM1107753 [cytosol_5]
   Genes: HLX47_RS06790 and HLX47_RS06800

2324. transport of citrate [extraorganism-cytosol](secondary symport)
   MNXM1 [cytosol_5] + MNXM1107753 [cytosol_5] => H+ [extracellular space] + Citrate [extracellular space]
   Genes: HLX47_RS04570 or HLX47_RS05395

2325. MNXR96752_e5
   Citrate [extracellular space] + MNXM25 [cytosol_5] => Succinate [extracellular space] + MNXM1107753 [cytosol_5]

2326. MNXR104622_c6
   2 H+ [extracellular space] + Succinate [extracellular space] => 2 MNXM1 [cytosol_6] + MNXM25 [cytosol_6]
   Genes: HLX48_RS04690 or HLX48_RS07055 or HLX48_RS09700 or HLX48_RS12135 or HLX48_RS12780

2327. MNXR104619_e6_r
   MNXM25 [cytosol_6] => Succinate [extracellular space]
   Genes: HLX48_RS04690

2328. MNXR104618_c6
   Succinate [extracellular space] + MNXM3 [cytosol_6] + H2O [cytosol_6] => MNXM1 [cytosol_6] + MNXM40333 [cytosol_6] + MNXM9 [cytosol_6] + MNXM25 [cytosol_6]
   Genes: HLX48_RS09075

2329. MNXR158887_e2
   Succinate [extracellular space] + Sodium [extracellular space] => MNXM25 [cytosol_2] + MNXM27 [cytosol_2]
   Genes: HLX44_RS05155

2330. MNXR104623_c2
   H+ [extracellular space] + MNXM25 [cytosol_2] => Succinate [extracellular space] + MNXM1 [cytosol_2]
   Genes: HLX44_RS05155 or HLX44_RS08695 or HLX44_RS16855 or HLX44_RS18130 or HLX44_RS19745

2331. MNXR104622_e2
   H+ [extracellular space] + Succinate [extracellular space] => MNXM1 [cytosol_2] + MNXM25 [cytosol_2]
   Genes: HLX44_RS16750

2332. MNXR104618_c2
   Succinate [extracellular space] + H2O [cytosol_2] + MNXM3 [cytosol_2] => MNXM1 [cytosol_2] + MNXM40333 [cytosol_2] + MNXM9 [cytosol_2] + MNXM25 [cytosol_2]
   Genes: HLX44_RS08690 or HLX44_RS15015

2333. MNXR104723_e2_r
   Succinate [extracellular space] + MNXM737997 [cytosol_2] => L-tartrate [extracellular space] + MNXM25 [cytosol_2]

2334. MNXR104723_e1
   L-tartrate [extracellular space] + MNXM25 [cytosol_1] => Succinate [extracellular space] + MNXM737997 [cytosol_1]
   Genes: HLX43_09315 or HLX43_11335 or HLX43_11340 or HLX43_13890 or (HLX43_06165 and HLX43_13890)

2335. MNXR158887_e5
   Succinate [extracellular space] + Sodium [extracellular space] => MNXM25 [cytosol_5] + MNXM27 [cytosol_5]

2336. MNXR104611_e5
   L-Aspartate [extracellular space] + MNXM25 [cytosol_5] => Succinate [extracellular space] + MNXM1108206 [cytosol_5]

2337. MNXR104611_e5_r
   Succinate [extracellular space] + MNXM1108206 [cytosol_5] => L-Aspartate [extracellular space] + MNXM25 [cytosol_5]
   Genes: HLX47_RS07085 or HLX47_RS07090

Subsystem: Transport